One subsystem of blankName (saracardoso/Metabolic_Models), a genome-scale metabolic model of Homo sapiens: 14 reactions and 19 genes.

reaction | equation | compartment | EC | gene rule | PMID
MAR03164 | crotonyl-CoA + H2O -> (S)-3-hydroxybutyryl-CoA | mitochondria | 4.2.1.17 | HADHA and EHHADH and ECHS1 | 1735445, 8012501, 8188243, 13295248
MAR03166 | (S)-3-hydroxybutyryl-CoA + NAD+ -> acetoacetyl-CoA + H+ + NADH | mitochondria | 1.1.1.35, 1.1.1.211 | HSD17B10 and HADHA and HADH | 10231530, 10329704, 1651711, 1735445, 6773478, 7150615, 8188243, 8687463, 9553139, 8687463, 10231530
MAR03885 | acetoacetyl-CoA + CoA <-> 2 acetyl-CoA | mitochondria | 2.3.1.9 | ACAT1 | 10064897, 10806397, 1121274, 11330060, 15733928, 1679347, 16927236, 17236799, 1735445, 1979337, 3194209, 6131897, 6378901, 7911016, 8241273, 3709573
MAR04250 | 2-amino-3-carboxymuconate semialdehyde -> H+ + H2O + quinolinate | cytosol | - | - | -
MAR08091 | 3-hydroxy-L-kynurenine + H+ -> 3-hydroxykynurenamine + CO2 | cytosol | 4.1.1.28 | DDC | - Closed in the default model.
MAR08092 | 3-hydroxykynurenamine + O2 -> 4,8-dihydroxyquinoline + H+ + H2O2 + NH3 | cytosol | 1.4.3.4 | MAOB or MAOA | - Closed in the default model.
MAR08563 | H2O + indole-3-acetaldehyde + NAD+ -> 2 H+ + indoleacetate + NADH | mitochondria | 1.2.1.4, 1.2.1.5 | ALDH2 or ALDH1B1 or ALDH7A1 | - Closed in the default model.
MAR08564 | AKG + kynurenine -> 4-(2-aminophenyl)-2,4-dioxobutanoate + glutamate | cytosol | 2.6.1.7 | AADAT or KYAT3 or KYAT1 | - Closed in the default model.
MAR08565 | 4-(2-aminophenyl)-2,4-dioxobutanoate -> 4-hydroxy-2-quinolinecarboxylic acid + H2O | cytosol | - | - | - Closed in the default model.
MAR08566 | H+ + melatonin + NADPH + O2 -> 6-hydroxymelatonin + H2O + NADP+ | cytosol | 1.14.14.1 | CYP1B1 or CYP1A1 or CYP1A2 or CYP2C19 | -
RE2426C | H2O + melatonin -> 6-hydroxymelatonin + 2 H+ | cytosol | 3.4.21.59 | - | 12044950 Closed in the default model.
RE2439C | 4 H+ + 3 melatonin + 4 O2- -> 3 formyl-N-acetyl-5-methoxykynurenamine + 2 H2O | cytosol | 2.5.1.18 | - | 12044950
RE2601C | H2O + melatonin -> H+ + melatonin radical | cytosol | 3.4.15.1 | - | 12044950 Closed in the default model.
RE2746C | melatonin radical -> cyclic-3-hydroxymelatonin + H+ | cytosol | - | - | 12044950 Closed in the default model.

Genes: HADHA, EHHADH, ECHS1, HSD17B10, HADH, ACAT1, DDC, MAOB, MAOA, ALDH2, ALDH1B1, ALDH7A1, AADAT, KYAT3, KYAT1, CYP1B1, CYP1A1, CYP1A2, CYP2C19

Subsystem: Tryptophan metabolism